A KEGG organism pathway
Organism: Pseudarthrobacter sp. NIBRBAC000502770 (Prokaryotes > Bacteria > Actinomycetota > Pseudarthrobacter)
Genes are placed on KEGG's reference pathway by orthology. The organism may not use every step.
Only part of this genome's gene assignments is listed here.

Reaction sequence 1 (genes listed for only part of it)
(1) Pyruvate => (S)-2-Acetolactate. (S)-2-Acetolactate + CO2 <=> 2 Pyruvate (R00226, EC 2.2.1.6). Catalysed by acetolactate synthase I/II/III large subunit: NIBR502770_09740; acetolactate synthase I/III small subunit: ilvN (NIBR502770_09735).
(2) (S)-2-Acetolactate <=> 3-Hydroxy-3-methyl-2-oxobutanoic acid (R05071, EC 1.1.1.86). Catalysed by ketol-acid reductoisomerase: ilvC (NIBR502770_09730).
(3) 3-Hydroxy-3-methyl-2-oxobutanoic acid => (R)-2,3-Dihydroxy-3-methylbutanoate. (R)-2,3-Dihydroxy-3-methylbutanoate + NADP+ <=> 3-Hydroxy-3-methyl-2-oxobutanoic acid + NADPH + H+ (R04440, EC 1.1.1.86). Catalysed by ketol-acid reductoisomerase: ilvC.
- Alternative to steps 2-3: (S)-2-Acetolactate => (R)-2,3-Dihydroxy-3-methylbutanoate. (R)-2,3-Dihydroxy-3-methylbutanoate + NADP+ <=> (S)-2-Acetolactate + NADPH + H+ (R04439, EC 1.1.1.86). Catalysed by ketol-acid reductoisomerase: ilvC.
(4) (R)-2,3-Dihydroxy-3-methylbutanoate => 3-Methyl-2-oxobutanoic acid. (R)-2,3-Dihydroxy-3-methylbutanoate <=> 3-Methyl-2-oxobutanoic acid + H2O (R04441, EC 4.2.1.9). Catalysed by dihydroxy-acid dehydratase: ilvD (NIBR502770_09745).
(5) 3-Methyl-2-oxobutanoic acid <=> L-Valine. Reaction R01214.
(6) New starting compound: 2-Oxobutanoate => (S)-2-Aceto-2-hydroxybutanoate. Pyruvate + 2-Oxobutanoate <=> (S)-2-Aceto-2-hydroxybutanoate + CO2 (R08648, EC 2.2.1.6). Catalysed by acetolactate synthase I/II/III large subunit: NIBR502770_09740; acetolactate synthase I/III small subunit: ilvN.
(7) (S)-2-Aceto-2-hydroxybutanoate <=> (R)-3-Hydroxy-3-methyl-2-oxopentanoate (R05069, EC 1.1.1.86). Catalysed by ketol-acid reductoisomerase: ilvC.
(8) (R)-3-Hydroxy-3-methyl-2-oxopentanoate => (R)-2,3-Dihydroxy-3-methylpentanoate. (R)-2,3-Dihydroxy-3-methylpentanoate + NADP+ <=> (R)-3-Hydroxy-3-methyl-2-oxopentanoate + NADPH + H+ (R05068, EC 1.1.1.86). Catalysed by ketol-acid reductoisomerase: ilvC.
(9) (R)-2,3-Dihydroxy-3-methylpentanoate => (S)-3-Methyl-2-oxopentanoic acid. (R)-2,3-Dihydroxy-3-methylpentanoate <=> (S)-3-Methyl-2-oxopentanoic acid + H2O (R05070, EC 4.2.1.9). Catalysed by dihydroxy-acid dehydratase: ilvD.
(10) (S)-3-Methyl-2-oxopentanoic acid <=> L-Isoleucine. Reaction R02199.

Reaction sequence 2 (genes listed for only part of it)
(1) D-Fructose 6-phosphate + D-Glyceraldehyde 3-phosphate <=> D-Erythrose 4-phosphate + D-Xylulose 5-phosphate (R01067, EC 2.2.1.1). Catalysed by transketolase: NIBR502770_19490.
(2) D-Erythrose 4-phosphate + D-Fructose 6-phosphate <=> Sedoheptulose 7-phosphate + D-Glyceraldehyde 3-phosphate. Sedoheptulose 7-phosphate + D-Glyceraldehyde 3-phosphate <=> D-Erythrose 4-phosphate + D-Fructose 6-phosphate (R08575, EC 2.2.1.2). Catalysed by transaldolase: tal (NIBR502770_07525).
(3) Sedoheptulose 7-phosphate + D-Glyceraldehyde 3-phosphate <=> D-Ribose 5-phosphate + D-Xylulose 5-phosphate (R01641, EC 2.2.1.1). Catalysed by transketolase: NIBR502770_19490.
(4) D-Xylulose 5-phosphate <=> D-Ribulose 5-phosphate. Reaction R01529.
(5) D-Ribulose 5-phosphate <=> D-Ribose 5-phosphate. D-Ribose 5-phosphate <=> D-Ribulose 5-phosphate (R01056, EC 5.3.1.6). Catalysed by ribose 5-phosphate isomerase B: NIBR502770_09120.

Reaction sequence 3 (genes listed for only part of it)
(1) Oxaloacetate + Acetyl-CoA => Citrate. Citrate + CoA <=> Acetyl-CoA + H2O + Oxaloacetate (R00351, EC 2.3.3.5). Catalysed by 2-methylcitrate synthase: NIBR502770_04980.
(2) Citrate => Isocitrate. Reaction R01325 then R01900 or R01324.
(3) Isocitrate => 2-Oxoglutarate. Isocitrate + NADP+ <=> Oxalosuccinate + NADPH + H+ (R01899, EC 1.1.1.42). Catalysed by isocitrate dehydrogenase: NIBR502770_03060. Then: Oxalosuccinate <=> 2-Oxoglutarate + CO2 (R00268, EC 1.1.1.42). Catalysed by isocitrate dehydrogenase: NIBR502770_03060. Alternatively: Isocitrate + NADP+ <=> 2-Oxoglutarate + CO2 + NADPH + H+ (R00267, EC 1.1.1.42). Catalysed by isocitrate dehydrogenase: NIBR502770_03060.

Reaction sequence 4 (genes listed for only part of it)
(1) Carbamoyl phosphate + L-Ornithine => L-Citrulline. Carbamoyl phosphate + L-Ornithine <=> Orthophosphate + L-Citrulline (R01398, EC 2.1.3.3). Catalysed by ornithine carbamoyltransferase: argF (NIBR502770_04860).
(2) L-Citrulline + L-Aspartate => N-(L-Arginino)succinate. Reaction R01954.
(3) N-(L-Arginino)succinate => L-Arginine + Fumarate. N-(L-Arginino)succinate <=> Fumarate + L-Arginine (R01086, EC 4.3.2.1). Catalysed by argininosuccinate lyase: argH (NIBR502770_04875).

Further reactions
- 4-Phospho-L-aspartate => L-Aspartate 4-semialdehyde. L-Aspartate 4-semialdehyde + Orthophosphate + NADP+ <=> 4-Phospho-L-aspartate + NADPH + H+ (R02291, EC 1.2.1.11). Catalysed by aspartate-semialdehyde dehydrogenase: asd (NIBR502770_12670).
- LL-2,6-Diaminoheptanedioate <=> meso-2,6-Diaminoheptanedioate (R02735, EC 5.1.1.7). Catalysed by diaminopimelate epimerase: NIBR502770_04695.
- meso-2,6-Diaminoheptanedioate => L-Lysine. meso-2,6-Diaminoheptanedioate <=> L-Lysine + CO2 (R00451, EC 4.1.1.20). Catalysed by diaminopimelate decarboxylase: lysA (NIBR502770_10145).
- 2,3,4,5-Tetrahydrodipicolinate => N-Succinyl-2-L-amino-6-oxoheptanedioate. Succinyl-CoA + 2,3,4,5-Tetrahydrodipicolinate + H2O <=> CoA + N-Succinyl-2-L-amino-6-oxoheptanedioate (R04365, EC 2.3.1.117). Catalysed by 2,3,4,5-tetrahydropyridine-2,6-dicarboxylate N-succinyltransferase: dapD (NIBR502770_11280).
- O-Succinyl-L-homoserine => L-Cystathionine. O-Succinyl-L-homoserine + L-Cysteine <=> L-Cystathionine + Succinate (R03260, EC 2.5.1.48). Catalysed by cystathionine gamma-synthase: NIBR502770_12850.
- L-Homoserine => O-Phospho-L-homoserine. ATP + L-Homoserine <=> ADP + O-Phospho-L-homoserine (R01771, EC 2.7.1.39). Catalysed by homoserine kinase: NIBR502770_10130.
- L-Homocysteine => L-Methionine. 5-Methyltetrahydrofolate + L-Homocysteine <=> Tetrahydrofolate + L-Methionine (R00946, EC 2.1.1.13). Catalysed by 5-methyltetrahydrofolate--homocysteine methyltransferase: metH (NIBR502770_16685).
- N-Acetyl-L-glutamate => N-Acetyl-L-glutamate 5-phosphate. ATP + N-Acetyl-L-glutamate <=> ADP + N-Acetyl-L-glutamate 5-phosphate (R02649, EC 2.7.2.8). Catalysed by acetylglutamate kinase: argB (NIBR502770_04850).
- 3-Dehydroquinate => 3-Dehydroshikimate. 3-Dehydroquinate <=> 3-Dehydroshikimate + H2O (R03084, EC 4.2.1.10). Catalysed by 3-dehydroquinate dehydratase II: aroQ (NIBR502770_14865).
- Shikimate 3-phosphate => 5-O-(1-Carboxyvinyl)-3-phosphoshikimate. Phosphoenolpyruvate + Shikimate 3-phosphate <=> Orthophosphate + 5-O-(1-Carboxyvinyl)-3-phosphoshikimate (R03460, EC 2.5.1.19). Catalysed by 3-phosphoshikimate 1-carboxyvinyltransferase: aroA (NIBR502770_10280).
- 5-O-(1-Carboxyvinyl)-3-phosphoshikimate => Chorismate. 5-O-(1-Carboxyvinyl)-3-phosphoshikimate <=> Chorismate + Orthophosphate (R01714, EC 4.2.3.5). Catalysed by chorismate synthase: aroC (NIBR502770_08370).
- Phosphoenolpyruvate => Pyruvate. ATP + Pyruvate <=> ADP + Phosphoenolpyruvate (R00200, EC 2.7.1.40). Catalysed by pyruvate kinase: pyk (NIBR502770_05880).
- D-Fructose 1,6-bisphosphate <=> D-Glyceraldehyde 3-phosphate. D-Fructose 1,6-bisphosphate <=> Glycerone phosphate + D-Glyceraldehyde 3-phosphate (R01068, EC 4.1.2.13). Catalysed by fructose-bisphosphate aldolase, class II: fbaA (NIBR502770_20695).
- (R)-2-Methylmalate => 2-Methylmaleate. (R)-2-Methylmalate <=> 2-Methylmaleate + H2O (R03896, EC 4.2.1.35). Catalysed by 3-isopropylmalate/(R)-2-methylmalate dehydratase large subunit: leuC (NIBR502770_09615); 3-isopropylmalate/(R)-2-methylmalate dehydratase small subunit: leuD (NIBR502770_09610).
- 2-Methylmaleate => D-erythro-3-Methylmalate. 2-Methylmaleate + H2O <=> D-erythro-3-Methylmalate (R03898, EC 4.2.1.35). Catalysed by 3-isopropylmalate/(R)-2-methylmalate dehydratase large subunit: leuC; 3-isopropylmalate/(R)-2-methylmalate dehydratase small subunit: leuD.
- O-Phospho-L-serine => L-Serine. O-Phospho-L-serine + H2O <=> L-Serine + Orthophosphate (R00582, EC 3.1.3.3). Catalysed by phosphoserine phosphatase: serB (NIBR502770_07675).
- Phenylpyruvate => L-Phenylalanine. L-Phenylalanine + 2-Oxoglutarate <=> Phenylpyruvate + L-Glutamate (R00694, EC 2.6.1.1). Catalysed by aspartate aminotransferase: NIBR502770_12550.
- 3-(4-Hydroxyphenyl)pyruvate => L-Tyrosine. L-Tyrosine + 2-Oxoglutarate <=> 3-(4-Hydroxyphenyl)pyruvate + L-Glutamate (R00734, EC 2.6.1.1). Catalysed by aspartate aminotransferase: NIBR502770_12550.
- L-Serine => O-Acetyl-L-serine. L-Serine + Acetyl-CoA <=> O-Acetyl-L-serine + CoA (R00586, EC 2.3.1.30). Catalysed by serine O-acetyltransferase: cysE (NIBR502770_09310).
- Phosphoribosyl-AMP => 5-(5-Phospho-D-ribosylaminoformimino)-1-(5-phosphoribosyl)-imidazole-4-carboxamide. Phosphoribosyl-AMP + H2O <=> 5-(5-Phospho-D-ribosylaminoformimino)-1-(5-phosphoribosyl)-imidazole-4-carboxamide (R04037, EC 3.5.4.19). Catalysed by phosphoribosyl-AMP cyclohydrolase: hisI (NIBR502770_05830).
- N-(5'-Phospho-D-1'-ribulosylformimino)-5-amino-1-(5''-phospho-D-ribosyl)-4-imidazolecarboxamide => D-erythro-1-(Imidazol-4-yl)glycerol 3-phosphate. N-(5'-Phospho-D-1'-ribulosylformimino)-5-amino-1-(5''-phospho-D-ribosyl)-4-imidazolecarboxamide + L-Glutamine <=> D-erythro-1-(Imidazol-4-yl)glycerol 3-phosphate + 1-(5'-Phosphoribosyl)-5-amino-4-imidazolecarboxamide + L-Glutamate (R04558, EC 4.3.2.10). Catalysed by imidazole glycerol-phosphate synthase subunit HisF: hisF (NIBR502770_05820); imidazole glycerol-phosphate synthase subunit HisH: hisH (NIBR502770_04735).
- L-Histidinol phosphate => L-Histidinol. L-Histidinol phosphate + H2O <=> L-Histidinol + Orthophosphate (R03013, EC 3.1.3.15). Catalysed by histidinol-phosphatase: hisN (NIBR502770_10290).
- 3-Methyl-2-oxobutanoic acid => alpha-Isopropylmalate. alpha-Isopropylmalate + CoA <=> Acetyl-CoA + 3-Methyl-2-oxobutanoic acid + H2O (R01213, EC 2.3.3.13). Catalysed by 2-isopropylmalate synthase: leuA (NIBR502770_08125).
- alpha-Isopropylmalate => (2R,3S)-3-Isopropylmalate. (2R,3S)-3-Isopropylmalate <=> alpha-Isopropylmalate (R10170, EC 4.2.1.33). Catalysed by 3-isopropylmalate/(R)-2-methylmalate dehydratase large subunit: leuC; 3-isopropylmalate/(R)-2-methylmalate dehydratase small subunit: leuD.
- L-Aspartate <=> Oxaloacetate. L-Aspartate + 2-Oxoglutarate <=> Oxaloacetate + L-Glutamate (R00355, EC 2.6.1.1). Catalysed by aspartate aminotransferase: NIBR502770_12550.
- L-Glutamine => L-Glutamate. 2 L-Glutamate + NADP+ <=> L-Glutamine + 2-Oxoglutarate + NADPH + H+ (R00114, EC 1.4.1.13). Catalysed by glutamate synthase (NADPH) large chain: gltB (NIBR502770_05870); glutamate synthase (NADPH) small chain: NIBR502770_05875.
- L-Histidinol => L-Histidine. L-Histidinol + 2 NAD+ + H2O <=> L-Histidine + 2 NADH + 2 H+ (R01158, EC 1.1.1.23). Catalysed by histidinol dehydrogenase: hisD (NIBR502770_05300).

This pathway is Biosynthesis of amino acids - Pseudarthrobacter sp. NIBRBAC000502770.
KEGG pathway psnb01230
Class: Pathway map

This map presents a modular architecture of the biosynthesis pathways of twenty amino acids, which may be viewed as consisting of the core part and its extensions. The core part is the KEGG module for conversion of three-carbon compounds from glyceraldehyde-3P to pyruvate, together with the pathways around serine and glycine. This KEGG module is the most conserved one in the KEGG MODULE database and is found in almost all the completely sequenced genomes. The extensions are the pathways containing the reaction modules RM001, RM033, RM032, and RM002 for biosynthesis of branched-chain amino acids (left) and basic amino acids (bottom), and the pathways for biosynthesis of histidine and aromatic amino acids (top right). It is interesting to note that the so-called essential amino acids that cannot be synthesized in human and other organisms generally appear in these extensions. Furthermore, the bottom extension of basic amino acids appears to be most divergent containing multiple pathways for lysine biosynthesis and multiple gene sets for arginine biosynthesis.

Modules complete in this genome
- Valine/isoleucine biosynthesis, pyruvate => valine / 2-oxobutanoate => isoleucine (M00019)
- Cysteine biosynthesis, serine => cysteine (M00021)
- Shikimate pathway, phosphoenolpyruvate + erythrose-4P => chorismate (M00022)
- Citrate cycle, first carbon oxidation, oxaloacetate => 2-oxoglutarate (M00010)
- Glycolysis, core module involving three-carbon compounds (M00002)
- Pentose phosphate pathway, non-oxidative phase, fructose-6P => ribose-5P (M00007)
- Lysine biosynthesis, succinyl-DAP pathway, aspartate => lysine (M00016)
- Isoleucine biosynthesis, threonine => 2-oxobutanoate => isoleucine (M00570)
- Leucine biosynthesis, 2-oxoisovalerate => 2-oxoisocaproate (M00432)
